Aflatoxin biosynthesis in Hydrogenobaculum sp. 3684
Subsystem of Path2Models BMID000000141827, a genome-scale metabolic model of Hydrogenobaculum sp. 3684. It holds 1 reaction and 4 genes.
The model assigns no subsystems; reactions are grouped by the KEGG pathway of their KEGG reaction, so a group may be only a fragment of its pathway. Arrows are two-way because the pipeline did not curate directions.

1. Acetyl-CoA:carbon-dioxide ligase (ADP-forming), EC 6.4.1.2
   ATP(3-) + 3'-phosphonatoadenosine 5'-(3-{(3R)-4-[(3-{[2-(acetylsulfanyl)ethyl]amino}-3-oxopropyl)amino]-3-hydroxy-2,2-dimethyl-4-oxobutyl} diphosphate) + hydrogencarbonate(1-) <-> adenosine 5'-(trihydrogen diphosphate) + phosphate + 3'-phosphonatoadenosine 5'-{3-[(3R)-4-{[3-({2-[(3-carboxylatoacetyl)sulfanyl]ethyl}amino)-3-oxopropyl]amino}-3-hydroxy-2,2-dimethyl-4-oxobutyl] diphosphate} + protium(1+)  (intracellular)
   Genes: hyd:Hyd3684_0336 or hyd:Hyd3684_0820 or hyd:Hyd3684_1016 or hyd:Hyd3684_1355
   Evidence: PMID 9847135

Genes: hyd:Hyd3684_0336, hyd:Hyd3684_0820, hyd:Hyd3684_1016, hyd:Hyd3684_1355